KBase model GCF_001584185.1: Benzoate degradation
Organism: Collimonas pratensis
5 reactions and 10 genes.
The model file names no subsystems; reactions are grouped by the subsystem or pathway that their identifiers have in BiGG, VMH, KEGG or MetaCyc, so a group may be only a fragment of its pathway.

1. Catechol:oxygen 1,2-oxidoreductase(decyclizing), EC 1.13.11.1
   O2 + Catechol -> 2 H+ + cis,cis-Muconate  (cytosol)
   Genes: CPter91_RS00675

2. Protocatechuate:oxygen 3,4-oxidoreductase (decyclizing), EC 1.13.11.3
   O2 + Protocatechuate -> 2 H+ + 3-Carboxy-cis,cis-muconate  (cytosol)
   Genes: CPter91_RS03300 or CPter91_RS03305

3. 4-Carboxymuconolactone carboxy-lyase, EC 4.1.1.44
   H+ + 4-Carboxymuconolactone -> CO2 + 3-oxoadipate-enol-lactone  (cytosol)
   Genes: CPter91_RS09355

4. 4-Carboxymethylbut-3-en-4-olide enol-lactonohydrolase, EC 3.1.1.24
   H2O + 3-oxoadipate-enol-lactone -> H+ + 3-Oxoadipate  (cytosol)
   Genes: CPter91_RS00680 and CPter91_RS01945 and CPter91_RS24375 and CPter91_RS03290 and CPter91_RS07205

5. 4-oxalocrotonate tautomerase, EC 5.3.2.-, 5.3.2.6
   2-Hydroxymuconate -> 4-Oxalocrotonate  (cytosol)
   Genes: CPter91_RS23585

Genes: CPter91_RS00675, CPter91_RS03300, CPter91_RS03305, CPter91_RS09355, CPter91_RS00680, CPter91_RS01945, CPter91_RS24375, CPter91_RS03290, CPter91_RS07205, CPter91_RS23585